SRR9220803.asm1 (Gibbons-Lab/2021_microbiome_course_data): Glyoxylate Metabolism
Organism: an organism or community that the file does not name
4 reactions and 3 genes.
The model file names no subsystems; reactions are grouped by the subsystem or pathway that their identifiers have in BiGG, VMH, KEGG or MetaCyc, so a group may be only a fragment of its pathway.

- Dehydroglycine + H2O + H+ → Glyoxylate + Ammonium in the cytosol. Dehydroglycine Hydratase, spontaneous (no gene).
- 2 Glyoxylate + H+ → 2-Hydroxy-3-oxopropanoate + CO2 in the cytosol. Glyoxalate carboligase (EC 4.1.1.47), encoded by k141_10_52.
- Glyoxylate + H+ + NADPH → Glycolate + NADP+ in the cytosol. Glycolate dehydrogenase (NADP) (EC 1.1.1.79), encoded by k141_27_145.
- ATP + (R)-Glycerate → 3-Phospho-D-glycerate + ADP + H+ in the cytosol. Glycerate kinase (EC 2.7.1.31), encoded by k141_22_26.